De Novo Triacylglycerol Biosynthesis TG(14:0/20:4(8Z,11Z,14Z,17Z)/20:0) (SMP0016819, PW017694)

Organism: Homo sapiens
Category: Metabolic

Description
A triglyceride (TG, triacylglycerol, TAG, or triacylglyceride) is an ester derived from glycerol and three fatty acids. Triglycerides are the main constituents of body fat in humans and other animals, as well as vegetable fat. They are also present in the blood to enable the bidirectional transference of adipose fat and blood glucose from the liver, and are a major component of human skin oils. (Wikipedia) De novo biosynthesis of triglycerides is also known as the phosphatidic acid pathway, and it is mainly associated with the liver and adipose tissue. All membrane-localized enzymes are coloured dark green in the image. First, dihydroxyacetone phosphate (or glycerone phosphate) from glycolysis is used by the cytosolic enzyme glycerol-3-phosphate dehydrogenase [NAD(+)] to synthesize sn-glycerol 3-phosphate. Second, the mitochondrial outer membrane enzyme glycerol-3-phosphate acyltransferase esterifies an acyl-group to the sn-1 position of sn-glycerol 3-phosphate to form 1-acyl-sn-glycerol 3-phosphate (lysophosphatidic acid or LPA). The next three steps are localized to the endoplasmic reticulum membrane. The enzyme 1-acyl-sn-glycerol-3-phosphate acyltransferase converts LPA into phosphatidic acid (1,2-diacyl-sn-glycerol 3-phosphate) by esterifying an acyl-group to the sn-2 position of the glycerol backbone. Next, magnesium-dependent phosphatidate phosphatase catalyzes the conversion of phosphatidic acid into diacylglycerol. Last, the enzyme diacylglycerol O-acyltransferase synthesizes triacylglycerol from diacylglycerol and a fatty acyl-CoA.

Steps
1. NADH + Dihydroxyacetone phosphate + Hydrogen Ion => NAD + Glycerol 3-phosphate; catalyst: Glycerol-3-phosphate dehydrogenase [NAD(+)], cytoplasmic (GPD1)
2. Tetradecanoyl-CoA + Glycerol 3-phosphate => Coenzyme A + LPA(14:0/0:0); catalyst: Glycerol-3-phosphate acyltransferase 1, mitochondrial (GPAM)
3. LPA(14:0/0:0) + Eicosatetraenoyl-CoA => Coenzyme A + PA(14:0/20:4(8Z,11Z,14Z,17Z)); catalyst: 1-acyl-sn-glycerol-3-phosphate acyltransferase alpha (AGPAT1)
4. Water + PA(14:0/20:4(8Z,11Z,14Z,17Z)) => DG(14:0/20:4(8Z,11Z,14Z,17Z)/0:0) + Phosphate; catalyst: Phosphatidate phosphatase LPIN1 (LPIN1)
5. Eicosanoyl-CoA + DG(14:0/20:4(8Z,11Z,14Z,17Z)/0:0) => Coenzyme A + TG(14:0/20:4(8Z,11Z,14Z,17Z)/20:0); catalyst: Diacylglycerol O-acyltransferase 1 (DGAT1)

Linked pathways
Glycolysis via Dihydroxyacetone phosphate

Proteins
Glycerol-3-phosphate acyltransferase 1, mitochondrial (GPAM, Q9HCL2); Glycerol-3-phosphate dehydrogenase [NAD(+)], cytoplasmic (GPD1, P21695); 1-acyl-sn-glycerol-3-phosphate acyltransferase alpha (AGPAT1, Q99943); Diacylglycerol O-acyltransferase 1 (DGAT1, O75907); Phosphatidate phosphatase LPIN1 (LPIN1, Q14693)

Metabolites
Coenzyme A; DG(14:0/20:4(8Z,11Z,14Z,17Z)/0:0); Dihydroxyacetone phosphate; Eicosanoyl-CoA; Eicosatetraenoyl-CoA; Glycerol 3-phosphate; Hydrogen Ion; LPA(14:0/0:0); NAD; NADH; PA(14:0/20:4(8Z,11Z,14Z,17Z)); Phosphate; TG(14:0/20:4(8Z,11Z,14Z,17Z)/20:0); Tetradecanoyl-CoA; Water

References
PMID 18238778, PMID 21873652, PMID 16214399, PMID 8944226, PMID 24549054, PMID 7772607, PMID 14702039, PMID 17974005